Ostreococcus_'lucimarinus'_SEED_model (dengxiao01/model_contorl): Pentose phosphate pathway
Organism: Ostreococcus sp. 'lucimarinus'
17 reactions and 12 genes.
The model file names no subsystems; reactions are grouped by the subsystem or pathway that their identifiers have in BiGG, VMH, KEGG or MetaCyc, so a group may be only a fragment of its pathway.

reaction | equation | compartment | EC | gene rule | PMID
ATP D ribose 5 phosphate diphosphotransferase | ATP + ribose-5-phosphate → AMP + H+ + PRPP | cytosol_0 | 2.7.6.1 | 43177 or 27455 or 18322 | -
D ribose 5 phosphate aldose ketose isomerase | ribose-5-phosphate ⇌ D-Ribulose5-phosphate | cytosol_0 | 5.3.1.6 | 12567 | -
D ribose 5 phosphate aldose ketose isomerase n0 | ribose-5-phosphate ⇌ D-Ribulose5-phosphate | nucleus_0 | 5.3.1.6 | 12567 | -
6-Phospho-D-gluconate:NADP+ 2-oxidoreductase (decarboxylating) | NADP + 6-Phospho-D-gluconate → NADPH + CO2 + D-Ribulose5-phosphate | mitochondria_0 | 1.1.1.351, 1.1.1.44 | 32825 | -
Sedoheptulose 7 phosphate D glyceraldehyde 3 phosphate glycolaldehyde transferase d0 | Glyceraldehyde3-phosphate + Sedoheptulose7-phosphate ⇌ ribose-5-phosphate + D-Xylulose5-phosphate | stroma_0 | 2.2.1.1 | 16284 | -
ATP D ribose 5 phosphate diphosphotransferase d0 | ATP + ribose-5-phosphate → AMP + H+ + PRPP | stroma_0 | 2.7.6.1 | 43177 or 27455 or 18322 | -
D ribose 5 phosphate aldose ketose isomerase d0 | ribose-5-phosphate ⇌ D-Ribulose5-phosphate | stroma_0 | 5.3.1.6 | 12567 | -
D-Ribulose-5-phosphate 3-epimerase | D-Ribulose5-phosphate ⇌ D-Xylulose5-phosphate | stroma_0 | 5.1.3.1 | 17265 or 41053 or 32100 | -
beta D Fructose 6 phosphate D glyceraldehyde 3 phosphate glycolaldehyde transferase d0 | Glyceraldehyde3-phosphate + 6-O-phosphonato-beta-D-fructofuranose ⇌ D-Xylulose5-phosphate + D-Erythrose4-phosphate | stroma_0 | 2.2.1.1 | 16284 | -
TRANSALDOL-RXN | Glyceraldehyde3-phosphate + Sedoheptulose7-phosphate ⇌ D-Erythrose4-phosphate + 6-O-phosphonato-beta-D-fructofuranose | stroma_0 | 2.2.1.2 | unknown gene | -
ATP:D-Gluconate 6-phosphotransferase | ATP + GLCN → ADP + H+ + 6-Phospho-D-gluconate | cytosol_0 | 2.7.1.12 | unknown gene | -
6-Phospho-D-gluconate:NADP+ 2-oxidoreductase (decarboxylating) | NADP + 6-Phospho-D-gluconate → NADPH + CO2 + D-Ribulose5-phosphate | cytosol_0 | 1.1.1.351, 1.1.1.44 | 32825 | -
6-Phospho-D-glucono-1,5-lactone lactonohydrolase | H2O + 6-phospho-D-glucono-1-5-lactone ⇌ H+ + 6-Phospho-D-gluconate | cytosol_0 | 3.1.1.31 | 13316 or 28057 | -
beta-D-Glucose-6-phosphate:NADP+ 1-oxoreductase | NADP + beta-D-Glucose 6-phosphate ⇌ NADPH + H+ + 6-phospho-D-glucono-1-5-lactone | cytosol_0 | 1.1.1.49 | 45668 | -
beta-D-Glucose-6-phosphate:NADP+ 1-oxoreductase | NADP + beta-D-Glucose 6-phosphate ⇌ NADPH + H+ + 6-phospho-D-glucono-1-5-lactone | stroma_0 | 1.1.1.49 | 45668 | -
6-Phospho-D-glucono-1,5-lactone lactonohydrolase | H2O + 6-phospho-D-glucono-1-5-lactone ⇌ H+ + 6-Phospho-D-gluconate | stroma_0 | 3.1.1.31 | 13316 or 28057 | -
6-Phospho-D-gluconate:NADP+ 2-oxidoreductase (decarboxylating) | NADP + 6-Phospho-D-gluconate → NADPH + CO2 + D-Ribulose5-phosphate | stroma_0 | 1.1.1.351, 1.1.1.44 | 32825 | -

Genes: 43177, 27455, 18322, 12567, 32825, 17265, 41053, 32100, 16284, 13316, 28057, 45668